Path2Models BMID000000140281: Polyketide sugar unit biosynthesis
Organism: Thermocrinis albus (strain DSM 14484 / JCM 11386 / HI 11/12)
4 reactions and 9 genes.
The model assigns no subsystems; reactions are grouped by the KEGG pathway of their KEGG reaction, so a group may be only a fragment of its pathway. Arrows are two-way because the pipeline did not curate directions.

- H(+) + dTDP-4-dehydro-6-deoxy-L-mannose(2-) + NADPH <-> NADP(+) + dTDP-6-deoxy-beta-L-mannose in the intracellular. dTDP-6-deoxy-L-talose:NADP+ 4-oxidoreductase (EC 1.1.1.133, 1.1.1.134), encoded by Thal_1462 or MetaCyc_GHKY_1506_MONOMER.
- dTDP-4-dehydro-6-deoxy-L-mannose(2-) <-> dTDP-4-dehydro-6-deoxy-alpha-D-glucose in the intracellular. dTDP-4-dehydro-6-deoxy-D-glucose 3,5-epimerase (EC 5.1.3.13), encoded by Thal_1464 or MetaCyc_GHKY_1508_MONOMER.
- H2O + dTDP-4-dehydro-6-deoxy-alpha-D-glucose <-> dTDP-alpha-D-glucose in the intracellular. dTDPglucose 4,6-hydro-lyase (EC 4.2.1.46), encoded by Thal_1269 or Thal_1463 or MetaCyc_GHKY_1507_MONOMER.
- H(+) + diphosphate(3-) + dTDP-alpha-D-glucose <-> H(+) + dTTP(3-) + alpha-D-glucose 1-phosphate(2-) in the intracellular. dTTP:alpha-D-glucose-1-phosphate thymidylyltransferase (EC 2.7.7.24, 2.7.7.33), encoded by Thal_1465 or MetaCyc_GHKY_1509_MONOMER.

Genes: Thal_1462, MetaCyc_GHKY_1506_MONOMER, Thal_1464, MetaCyc_GHKY_1508_MONOMER, Thal_1269, Thal_1463, MetaCyc_GHKY_1507_MONOMER, Thal_1465, MetaCyc_GHKY_1509_MONOMER